One subsystem of MegaModel for ASV00001 from 2 GCFs (ModelSEED/ProjectNotebooks), a genome-scale metabolic model of an organism or community that the file does not name: 4 reactions and 5 genes.
The model file names no subsystems; reactions are grouped by the subsystem or pathway that their identifiers have in BiGG, VMH, KEGG or MetaCyc, so a group may be only a fragment of its pathway.

1. glutamine synthetase (uaaAgld), EC 6.3.1.2
   Undecaprenyl-diphospho-N-acetylmuramoyl-(N-acetylglucosamine)-L-alanyl-D-glutamyl-L-lysyl-D-alanyl-D-alanine + ATP + Ammonium => Undecaprenyl-diphospho-N-acetylmuramoyl-(N-acetylglucosamine)-L-alanyl-D-glutaminyl-L-lysyl-D-alanyl-D-alanine + ADP + H+ + phosphate  (cytosol)
   Genes: ADH70_RS18790 or ADH70_RS20255

2. phospho-N-acetylmuramoyl-pentapeptide-transferase (gamma-glutamate), EC 2.7.8.13
   UDP-N-acetylmuramoyl-L-alanyl-gamma-D-glutamyl-L-lysyl-D-alanyl-D-alanine + Undecaprenyl phosphate => Undecaprenyl-diphospho-N-acetylmuramoyl-L-alanyl-gamma-D-glutamyl-L-lysyl-D-alanyl-D-alanine + UMP  (cytosol)
   Genes: ADH70_RS09320 or ADH70_RS01000

3. UDP-N-acetylglucosamine-N-acetylmuramyl-(pentapeptide)pyrophosphoryl-undecaprenol N-acetylglucosamine transferase, EC 2.4.1.227
   Undecaprenyl-diphospho-N-acetylmuramoyl-L-alanyl-gamma-D-glutamyl-L-lysyl-D-alanyl-D-alanine + UDP-N-acetyl-alpha-D-glucosamine(2-) => H+ + Undecaprenyl-diphospho-N-acetylmuramoyl-(N-acetylglucosamine)-L-alanyl-gamma-D-glutamyl-L-lysyl-D-alanyl-D-alanine + UDP  (cytosol)
   Genes: ADH70_RS20235

4. glutamine synthetase (uaaGgla), EC 6.3.1.2
   Undecaprenyl-diphospho-N-acetylmuramoyl-(N-acetylglucosamine)-L-alanyl-gamma-D-glutamyl-L-lysyl-D-alanyl-D-alanine + ATP + Ammonium => Undecaprenyl-diphospho-N-acetylmuramoyl-(N-acetylglucosamine)-L-alanyl-D-isoglutaminyl-L-lysyl-D-alanyl-D-alanine + ADP + H+ + phosphate  (cytosol)
   Genes: ADH70_RS20255 or ADH70_RS18790

Subsystem: Peptidoglycan Metabolism